Xenobiotics metabolism in Enterococcus faecalis D6
Subsystem of AGORA2 Enterococcus faecalis D6, a genome-scale metabolic model of Enterococcus faecalis D6, version 2.01. It holds 33 reactions and 29 genes.

1. 5-Amino-4-imidazole carboxylate synthase
   5-Aminoimidazole + Carbon dioxide <-> 4-Amino-5-imidazolecarboxylic acid + proton  (cytosol)
   Genes: WP_002355939.1

2. alcophosphamide:NAD+ oxidoreductase
   Aldophosphamide + proton + Nicotinamide adenine dinucleotide - reduced <-> Alcophosphamide + Nicotinamide adenine dinucleotide  (cytosol)
   Genes: WP_002378260.1 or WP_002378820.1 or EFLG_RS09965 or EFLG_RS07715

3. 2-carboxybenzaldehyde dehydrogenase
   Water + Nicotinamide adenine dinucleotide + o-Formylbenzoic acid <-> 2 proton + Nicotinamide adenine dinucleotide - reduced + Phthalate  (cytosol)
   Genes: WP_002381968.1 or EFLG_RS09255

4. 3-Carboxy-2-hydroxymuconate semialdehyde decarboxylase
   2-Hydroxymuconate semialdehyde + Carbon dioxide <-> 3-Carboxy-2-hydroxymuconate semialdehyde + proton  (cytosol)
   Genes: WP_002355939.1

5. Cyanohydrin benzaldehyde-lyase
   Cyanohydrin <-> hydrogen cyanide + Ketone  (cytosol)
   Genes: WP_002354907.1

6. cyclic-imide amidohydrolase (decyclicizing)
   Water + 2,5-Pyrroledione <-> proton + Maleamate  (cytosol)
   Genes: EFLG_RS14425 or WP_002365023.1

7. Bis(4-chlorophenyl)methane carboxylase
   Bis(4-chlorophenyl)methane + Carbon dioxide <-> Bis(4-chlorophenyl)acetate + proton  (cytosol)
   Genes: WP_002355939.1

8. cis-3-Chloro-2-propene-1-ol:NAD+ oxidoreductase
   cis-3-Chloro-2-propene-1-ol + Nicotinamide adenine dinucleotide <-> cis-3-Chloroallyl aldehyde + proton + Nicotinamide adenine dinucleotide - reduced  (cytosol)
   Genes: WP_002378820.1 or EFLG_RS07715 or EFLG_RS09965 or WP_002378260.1

9. Cyromazine hydrolase
   Cyclopropylmelamine + Water + proton <-> N-Cyclopropylammeline + Ammonium  (cytosol)
   Genes: EFLG_RS13980

10. N-Cyclopropylammeline Hydrolase
   N-Cyclopropylammeline + Water + proton <-> N-Cyclopropylammelide + Ammonium  (cytosol)
   Genes: EFLG_RS13980

11. N-Cyclopropylammelide Hydrolase
   N-Cyclopropylammelide + Water + proton <-> Cyanuric acid + Cyclopropylamine  (cytosol)
   Genes: EFLG_RS13980

12. Cephalosporin-C acetylhdrolase
   Cephalosporin C + Water <-> Acetate + Deacetylcephalosporin C + proton  (cytosol)
   Genes: WP_002401743.1

13. Dichloromethane chloride-lyase (chloride-hydrolysing)
   Dichloromethane + Water <-> 2 Hydrochloric Acid + formaldehyde  (cytosol)
   Genes: EFLG_RS14845

14. formaldehyde:NAD+ oxidoreductase (mycothiol-formylating)
   formaldehyde + Mycothiol + Nicotinamide adenine dinucleotide <-> proton + Nicotinamide adenine dinucleotide - reduced + S-Formylmycothiol  (cytosol)
   Genes: EFLG_RS09255 or WP_002381968.1

15. 5-deoxy-5-fluorocytidine aminohydrolase
   5-Deoxy-5-fluorocytidine + Water + proton <-> 5-Deoxy-5-fluorouridine + Ammonium  (cytosol)
   Genes: EFLG_RS08210

16. N-Formimino-L-aspartate hydroxylase
   N-Formimino-L-aspartate <-> Water + Imidazolone acetate  (cytosol)
   Genes: EFLG_RS08475 or EFLG_RS17140 or WP_002401567.1

17. N-Formimino-L-aspartate iminohydrolase
   Water + N-Formimino-L-aspartate <-> N-Formyl-L-aspartate + Ammonium  (cytosol)
   Genes: EFLG_RS17195

18. 5-fluorouridine monophosphate:diphosphate phospho-alpha-D-ribosyl-transferase
   5-Fluorouracil + proton + 5-Phospho-alpha-D-ribose 1-diphosphate <-> 5-Fluorouridine monophosphate + Diphosphate  (cytosol)
   Genes: EFLG_RS11915 or WP_002401381.1

19. 2-Hydroxy-cyclohexan-1-one amidohydrolase
   epsilon-Caprolactam + Water <-> 6-Aminohexanoate  (cytosol)
   Genes: EFLG_RS08475 or WP_002401567.1 or EFLG_RS17140

20. 2-Hydroxyisophthalate Decarboxylase
   proton + 2-Hydroxy-1,3-benzenedicarboxylic acid <-> Carbon dioxide + Salicylic acid, o-Hydroxybenzoic acid  (cytosol)
   Genes: WP_002355939.1

21. Trichloroethanol:NAD+ Oxidoreductase, EC 1.1.1.1
   Chloral Hydrate + proton + Nicotinamide adenine dinucleotide - reduced -> Trichloroethanol + Water + Nicotinamide adenine dinucleotide  (cytosol)
   Genes: WP_002378820.1 or EFLG_RS09965 or EFLG_RS07715 or WP_002378260.1

22. 4-Hydroxymethylsalicylaldehyde: NAD+ Oxidoreductase
   2-Hydroxy-4-hydroxymethyl-benzaldehyde + Water + Nicotinamide adenine dinucleotide <-> 4-Hydroxymethylsalicylate + 2 proton + Nicotinamide adenine dinucleotide - reduced  (cytosol)
   Genes: EFLG_RS09255 or WP_002381968.1

23. 1-Hydroxy-2-naphthaldehyde: NAD+ Oxidoreductase
   1-Hydroxy-2-naphthaldehyde + Water + Nicotinamide adenine dinucleotide <-> 1-Hydroxy-2-naphthoate + 2 proton + Nicotinamide adenine dinucleotide - reduced  (cytosol)
   Genes: WP_002381968.1 or EFLG_RS09255

24. 4-hydroxy-5-phenyltetrahydro-1,3-oxazin-2-one:NAD+ oxidoreductase
   4-Hydroxy-5-phenyltetrahydro-1,3-oxazin-2-one + Nicotinamide adenine dinucleotide <-> 5-Phenyl-1,3-oxazinane-2,4-dione + proton + Nicotinamide adenine dinucleotide - reduced  (cytosol)
   Genes: EFLG_RS07715 or EFLG_RS09965 or WP_002378820.1 or WP_002378260.1

25. ATP:5-methyldeoxycytidine-5-phosphate phosphotransferase
   ATP + Deoxy-5-methylcytidylate <-> 5-Methyldeoxycytidine diphosphate + ADP  (cytosol)
   Genes: WP_002356761.1

26. 3-Methylsalicylaldehyde: NAD+ Oxidoreductase
   Water + 2-Hydroxy-3-methylbenzaldehyde + Nicotinamide adenine dinucleotide <-> 3-Methylsalicylate + 2 proton + Nicotinamide adenine dinucleotide - reduced  (cytosol)
   Genes: WP_002381968.1 or EFLG_RS09255

27. 1-Naphthaldehyde: NAD+ Oxidoreductase
   1-Naphthaldehyde + Water + Nicotinamide adenine dinucleotide <-> alpha-Naphthoic acid + 2 proton + Nicotinamide adenine dinucleotide - reduced  (cytosol)
   Genes: WP_002381968.1 or EFLG_RS09255

28. 2-Naphthaldehyde: NAD+ Oxidoreductase
   2-Naphthaldehyde + Water + Nicotinamide adenine dinucleotide <-> beta-Naphthoic acid + 2 proton + Nicotinamide adenine dinucleotide - reduced  (cytosol)
   Genes: EFLG_RS09255 or WP_002381968.1

29. 2-phenyl-1,3-propanediol monocarbamate:NAD+ oxidoreductase
   2-Phenyl-1,3-propanediol monocarbamate + Nicotinamide adenine dinucleotide <-> 3-Carbamoyl-2-phenylpropionaldehyde + proton + Nicotinamide adenine dinucleotide - reduced  (cytosol)
   Genes: EFLG_RS09965 or EFLG_RS07715 or WP_002378820.1 or WP_002378260.1

30. ATP:streptomycin 6-phosphotransferase
   ATP + Streptomycin <-> ADP + Streptomycin 6-phosphate  (cytosol)
   Genes: EFLG_RS07025 or WP_002355594.1

31. trans-3-Chloro-2-propene-1-ol:NAD+ oxidoreductase
   Nicotinamide adenine dinucleotide + trans-3-Chloro-2-propene-1-ol <-> proton + Nicotinamide adenine dinucleotide - reduced + trans-3-Chloroallyl aldehyde  (cytosol)
   Genes: WP_002378820.1 or EFLG_RS07715 or EFLG_RS09965 or WP_002378260.1

32. 6-thioinosine 5-monophosphate:NAD+ oxidoreductase
   6-Thioinosine 5-monophosphate + Water + Nicotinamide adenine dinucleotide <-> 6-Thioxanthine 5-monophosphate + proton + Nicotinamide adenine dinucleotide - reduced  (cytosol)
   Genes: WP_002355966.1

33. ATP:viomycin O-phosphotransferase
   ATP + Viomycin <-> ADP + proton + O-Phosphoviomycin  (cytosol)
   Genes: WP_002387466.1 or WP_002356498.1 or WP_002356519.1 or EFLG_RS13800 or WP_002355572.1

Genes: WP_002355939.1, WP_002378260.1, WP_002378820.1, EFLG_RS09965, EFLG_RS07715, WP_002381968.1, EFLG_RS09255, WP_002354907.1, EFLG_RS14425, WP_002365023.1, EFLG_RS13980, WP_002401743.1, EFLG_RS14845, EFLG_RS08210, EFLG_RS08475, EFLG_RS17140, WP_002401567.1, EFLG_RS17195, EFLG_RS11915, WP_002401381.1, WP_002356761.1, EFLG_RS07025, WP_002355594.1, WP_002355966.1, WP_002387466.1, WP_002356498.1, WP_002356519.1, EFLG_RS13800, WP_002355572.1